Glyoxylate and dicarboxylate metabolism in Escherichia coli 0 1288
Subsystem of AGORA2 Escherichia coli 0 1288, a genome-scale metabolic model of Escherichia coli 0 1288, version 2.01. It holds 20 reactions and 40 genes.

reaction | equation | compartment | EC | gene rule | PMID
2-Hydroxy-3-oxoadipate glyoxylate-lyase (carboxylating) | 2-Hydroxy-3-oxoadipate + Carbon dioxide <-> 2-Oxoglutarate + glyoxylate + proton | cytosol | - | BC06_RS11215 | -
glyoxalate carboligase | 2 glyoxylate + proton -> 2-Hydroxy-3-oxopropanoate + Carbon dioxide | cytosol | 4.1.1.47 | BC06_RS19895 or WP_001297446.1 | -
hydroxypyruvate isomerase | 3-hydroxypyruvate <-> 2-Hydroxy-3-oxopropanoate | cytosol | 5.3.1.22 | WP_000943560.1 or BC06_RS08970 or BC06_RS19890 | -
tartronate semialdehyde reductase irreversible | 2-Hydroxy-3-oxopropanoate + proton + Nicotinamide adenine dinucleotide - reduced -> D-glycerate + Nicotinamide adenine dinucleotide | cytosol | - | (WP_000765839.1 or BC06_RS19885 or WP_001303675.1 or BC06_RS06915) or (BC06_RS06915 or WP_001303675.1 or BC06_RS19885 or WP_000765839.1) | -
Glycerate Kinase | ATP + D-glycerate -> D-Glycerate 2-phosphate + ADP + proton | cytosol | 2.7.1.165, 2.7.1.31 | BC06_RS10305 or BC06_RS14600 or WP_072141849.1 | -
tartronate semialdehyde reductase, NADP | 2-Hydroxy-3-oxopropanoate + proton + Nicotinamide adenine dinucleotide phosphate - reduced <-> D-glycerate + Nicotinamide adenine dinucleotide phosphate | cytosol | 1.1.1.60 | (WP_001303675.1 or BC06_RS19885 or WP_000765839.1 or BC06_RS06915) or (WP_001303675.1 or BC06_RS19885 or WP_000765839.1 or BC06_RS06915) | -
Glyoxylate Oxidase | glyoxylate + Water + Nicotinamide adenine dinucleotide -> 2 proton + Nicotinamide adenine dinucleotide - reduced + oxalate(2-) | cytosol | - | WP_000115944.1 or WP_000183978.1 or WP_000138641.1 or WP_000153502.1 or WP_001075711.1 | -
Glyoxylate synthase, reversible | Coenzyme A + proton + L-malate <-> Acetyl-CoA + glyoxylate + Water | cytosol | 2.3.3.9 | 1005442.3.3167_45.peg or 1005442.3.4347_44.peg | -
Formate Dehydrogenase | Formate + Nicotinamide adenine dinucleotide -> Carbon dioxide + Nicotinamide adenine dinucleotide - reduced | cytosol | 1.2.1.2 | BC06_RS15235 or (BC06_RS15245 or BC06_RS15250) or BC06_RS15240 or BC06_RS15105 or BC06_RS02760 or BC06_RS02755 or BC06_RS02740 | -
Glycolaldehyde dehydrogenase | glycolaldehyde + Water + Nicotinamide adenine dinucleotide <-> glycolate + 2 proton + Nicotinamide adenine dinucleotide - reduced | cytosol | 1.2.1.21 | BC06_RS15500 | -
Glycolate oxidase | glycolate + O2 -> glyoxylate + Hydrogen peroxide | cytosol | 1.1.3.15 | WP_000026117.1 or (BC06_RS07620 and unknown gene) | -
Glycolate oxidase | glycolate + Ubiquinone-8 -> glyoxylate + Ubiquinol-8 | cytosol | 1.1.3.15 | BC06_RS07620 and BC06_RS07625 and BC06_RS07630 | -
Glycolate oxidase | glycolate + Menaquinone 8 -> glyoxylate + Menaquinol 8 | cytosol | 1.1.3.15 | BC06_RS07630 and BC06_RS07625 and BC06_RS07620 | -
Glycolate oxidase | 2-Demethylmenaquinone 8 + glycolate -> 2-Demethylmenaquinol 8 + glyoxylate | cytosol | 1.1.3.15 | BC06_RS07625 and BC06_RS07630 and BC06_RS07620 | -
lacaldehyde reductase (S-propane-1,2-diol forming) | proton + (S)-lactaldehyde + Nicotinamide adenine dinucleotide - reduced <-> (S)-propane-1,2-diol + Nicotinamide adenine dinucleotide | cytosol | 1.1.1.77 | (BC06_RS08650 or WP_000013588.1) or (BC06_RS08650 or WP_000013588.1) | -
Phosphoglycolate Phosphatase | 2-phosphonatoglycolate(3-) + Water -> glycolate + hydrogenphosphate | cytosol | 3.1.3.18 | WP_001031729.1 or BC06_RS05725 | -
(R,R)-tartrate carboxy-lyase (D-glycerate-forming), irreversible | proton + L-tartrate -> Carbon dioxide + D-glycerate | cytosol | - | BC06_RS13855 and BC06_RS13855 | -
L(+)-tartrate dehydratase | L-tartrate -> Water + Oxaloacetate | cytosol | 4.2.1.32 | BC06_RS07220 or BC06_RS07225 | -
tartrate dehydrogenase | Nicotinamide adenine dinucleotide + L-tartrate <-> proton + Nicotinamide adenine dinucleotide - reduced + Oxaloglycolate | cytosol | 1.1.1.93 | (BC06_RS13855 and BC06_RS13855) or BC06_RS13855 | -
meso-Tartaric acid:NAD+ oxidoreductase | Nicotinamide adenine dinucleotide + meso-Tartrate <-> proton + Nicotinamide adenine dinucleotide - reduced + Oxaloglycolate | cytosol | 1.1.1.93 | (BC06_RS13855 and BC06_RS13855) or BC06_RS13855 | -